Transport, Inner Membrane in an organism or community that the file does not name (part 1 of 2)
Subsystem of SRR9222316.asm1 (Gibbons-Lab/2021_microbiome_course_data), a genome-scale metabolic model of an organism or community that the file does not name. It holds 171 reactions and 94 genes.
The model file names no subsystems; reactions are grouped by the subsystem or pathway that their identifiers have in BiGG, VMH, KEGG or MetaCyc, so a group may be only a fragment of its pathway.

reaction | equation | compartment | EC | gene rule | PMID
1,2 diacylglycerol transport via flipping (periplasm to cytoplasm, n-C12:0) | 1,2-Diacyl-sn-glycerol (didodecanoyl, n-C12:0) [periplasm] → 1,2-Diacyl-sn-glycerol (didodecanoyl, n-C12:0) [cytosol] | several | - | - | -
1,2 diacylglycerol transport via flipping (periplasm to cytoplasm, n-C14:0) | 1,2-Diacyl-sn-glycerol (ditetradecanoyl, n-C14:0) [periplasm] → 1,2-Diacyl-sn-glycerol (ditetradecanoyl, n-C14:0) [cytosol] | several | - | - | -
1,2 diacylglycerol transport via flipping (periplasm to cytoplasm, n-C14:1) | 1,2-Diacyl-sn-glycerol (ditetradec-7-enoyl, n-C14:1) [periplasm] → 1,2-Diacyl-sn-glycerol (ditetradec-7-enoyl, n-C14:1) [cytosol] | several | - | - | -
1,2 diacylglycerol transport via flipping (periplasm to cytoplasm, n-C16:0) | 1,2-Diacyl-sn-glycerol (dihexadecanoyl, n-C16:0) [periplasm] → 1,2-Diacyl-sn-glycerol (dihexadecanoyl, n-C16:0) [cytosol] | several | - | - | -
1,2 diacylglycerol transport via flipping (periplasm to cytoplasm, n-C16:1) | 1,2-Diacyl-sn-glycerol (dihexadec-9-enoyl, n-C16:1) [periplasm] → 1,2-Diacyl-sn-glycerol (dihexadec-9-enoyl, n-C16:1) [cytosol] | several | - | - | -
1,2 diacylglycerol transport via flipping (periplasm to cytoplasm, n-C18:0) | 1,2-Diacyl-sn-glycerol (dioctadecanoyl, n-C18:0) [periplasm] → 1,2-Diacyl-sn-glycerol (dioctadecanoyl, n-C18:0) [cytosol] | several | - | - | -
1,2 diacylglycerol transport via flipping (periplasm to cytoplasm, n-C18:1) | 1,2-Diacyl-sn-glycerol (dioctadec-11-enoyl, n-C18:1) [periplasm] → 1,2-Diacyl-sn-glycerol (dioctadec-11-enoyl, n-C18:1) [cytosol] | several | - | - | -
1,4-alpha-D-glucan transport via ABC system (periplasm) | 1,4-alpha-D-glucan [periplasm] + ATP [cytosol] + H2O [cytosol] → 1,4-alpha-D-glucan [cytosol] + ADP [cytosol] + H+ [cytosol] + Phosphate [cytosol] | several | - | k141_76_202 | -
2-Acyl-sn-glycero-3-phosphoethanolamine (n-C12:0) transporter via facilitated diffusion (periplasm) | 2-Acyl-sn-glycero-3-phosphoethanolamine (n-C12:0) [periplasm] → 2-Acyl-sn-glycero-3-phosphoethanolamine (n-C12:0) [cytosol] | several | - | - | -
2-Acyl-sn-glycero-3-phosphoethanolamine (n-C14:0) transporter via facilitated diffusion (periplasm) | 2-Acyl-sn-glycero-3-phosphoethanolamine (n-C14:0) [periplasm] → 2-Acyl-sn-glycero-3-phosphoethanolamine (n-C14:0) [cytosol] | several | - | - | -
2-Acyl-sn-glycero-3-phosphoethanolamine (n-C14:1) transporter via facilitated diffusion (periplasm) | 2-Acyl-sn-glycero-3-phosphoethanolamine (n-C14:1) [periplasm] → 2-Acyl-sn-glycero-3-phosphoethanolamine (n-C14:1) [cytosol] | several | - | - | -
2-Acyl-sn-glycero-3-phosphoethanolamine (n-C16:0) transporter via facilitated diffusion (periplasm) | 2-Acyl-sn-glycero-3-phosphoethanolamine (n-C16:0) [periplasm] → 2-Acyl-sn-glycero-3-phosphoethanolamine (n-C16:0) [cytosol] | several | - | - | -
2-Acyl-sn-glycero-3-phosphoethanolamine (n-C16:1) transporter via facilitated diffusion (periplasm) | 2-Acyl-sn-glycero-3-phosphoethanolamine (n-C16:1) [periplasm] → 2-Acyl-sn-glycero-3-phosphoethanolamine (n-C16:1) [cytosol] | several | - | - | -
2-Acyl-sn-glycero-3-phosphoethanolamine (n-C18:0) transporter via facilitated diffusion (periplasm) | 2-Acyl-sn-glycero-3-phosphoethanolamine (n-C18:0) [periplasm] → 2-Acyl-sn-glycero-3-phosphoethanolamine (n-C18:0) [cytosol] | several | - | - | -
2-Acyl-sn-glycero-3-phosphoethanolamine (n-C18:1) transporter via facilitated diffusion (periplasm) | 2-Acyl-sn-glycero-3-phosphoethanolamine (n-C18:1) [periplasm] → 2-Acyl-sn-glycero-3-phosphoethanolamine (n-C18:1) [cytosol] | several | - | - | -
Acetaldehyde reversible transport (periplasm) | Acetaldehyde [periplasm] ⇌ Acetaldehyde [cytosol] | several | - | none (spontaneous) | -
N-Acetyl-D-glucosamine transport via PEP:Pyr PTS  (periplasm) | N-Acetyl-D-glucosamine [periplasm] + Phosphoenolpyruvate [cytosol] → N-Acetyl-D-glucosamine 6-phosphate [cytosol] + Pyruvate [cytosol] | several | - | k141_57_49 or (k141_44_79 and k141_57_49) or (k141_44_79 and k141_57_49 and k141_65_101) | -
N-acetyl-D-mannosamine transport via PTS  (periplasm) | N-Acetyl-D-mannosamine [periplasm] + Phosphoenolpyruvate [cytosol] → N-Acetyl-D-mannosamine 6-phosphate [cytosol] + Pyruvate [cytosol] | several | - | (k141_57_174 and k141_57_175 and k141_57_176) or (k141_44_79 and k141_57_174 and k141_57_175 and k141_57_176) | -
Adenine transport via proton symport (reversible) (periplasm) | Adenine [periplasm] + H+ [periplasm] → Adenine [cytosol] + H+ [cytosol] | several | - | k141_57_183 | -
D-alanyl-D-alanine (DalaDala) transport via ABC system (periplasm) | D-Alanyl-D-alanine [periplasm] + ATP [cytosol] + H2O [cytosol] → ADP [cytosol] + D-Alanyl-D-alanine [cytosol] + H+ [cytosol] + Phosphate [cytosol] | several | - | k141_57_46 or k141_67_165 or (k141_57_46 and k141_67_165) or (k141_65_43 and k141_67_165 and k141_67_167) or (k141_65_43 and k141_67_164 and k141_67_165 and k141_67_167) or (k141_65_43 and k141_67_165 and k141_67_167 and k141_74_51) or (k141_67_164 and k141_67_165 and k141_67_167 and k141_67_168) | -
L-alanine transport via ABC system (periplasm) | L-Alanine [periplasm] + ATP [cytosol] + H2O [cytosol] → ADP [cytosol] + L-Alanine [cytosol] + H+ [cytosol] + Phosphate [cytosol] | several | - | k141_57_206 and k141_57_207 and k141_57_208 and k141_57_209 | -
L-alanine transport in via proton symport (periplasm) | L-Alanine [periplasm] + H+ [periplasm] → L-Alanine [cytosol] + H+ [cytosol] | several | - | k141_72_21 | -
L-alanine transport in via sodium symport (periplasm) | L-Alanine [periplasm] + Sodium [periplasm] → L-Alanine [cytosol] + Sodium [cytosol] | several | - | k141_76_170 | -
Arbutin transport via PEP:Pyr PTS (periplasm) | Arbutin [periplasm] + Phosphoenolpyruvate [cytosol] → Arbutin 6-phosphate [cytosol] + Pyruvate [cytosol] | several | - | (k141_25_41 and k141_44_79) or (k141_44_79 and k141_49_7) or (k141_44_79 and k141_72_23) | -
L-arabinose transport via ABC system (periplasm) | L-Arabinose [periplasm] + ATP [cytosol] + H2O [cytosol] → ADP [cytosol] + L-Arabinose [cytosol] + H+ [cytosol] + Phosphate [cytosol] | several | 3.6.3.17 | k141_76_140 or k141_76_51 | -
L-aspartate transport via ABC system (periplasm) | L-Aspartate [periplasm] + ATP [cytosol] + H2O [cytosol] → ADP [cytosol] + L-Aspartate [cytosol] + H+ [cytosol] + Phosphate [cytosol] | several | 3.6.3.21 | (k141_21_2 and k141_21_3 and k141_71_9) or (k141_21_1 and k141_26_21 and k141_65_69 and k141_71_10) or (k141_21_1 and k141_65_70 and k141_67_126 and k141_71_9) or (k141_21_1 and k141_65_70 and k141_67_127 and k141_71_10) or (k141_21_1 and k141_65_70 and k141_71_10 and k141_71_9) or (k141_21_1 and k141_65_70 and k141_71_9 and k141_76_101) | -
L-aspartate uptake via facillitated diffusion | L-Aspartate [periplasm] ⇌ L-Aspartate [cytosol] | several | - | k141_38_34 | -
Aspartate transport via proton symport (2 H) (periplasm) | L-Aspartate [periplasm] + 2 H+ [periplasm] → L-Aspartate [cytosol] + 2 H+ [cytosol] | several | - | k141_57_156 | -
Beta-alanine transport in via proton symport (periplasm) | Beta-Alanine [periplasm] + H+ [periplasm] → Beta-Alanine [cytosol] + H+ [cytosol] | several | - | k141_72_21 | -
Bicarbonate transport via ABC system (periplasm) | ATP [cytosol] + H2O [cytosol] + Bicarbonate [periplasm] → ADP [cytosol] + H+ [cytosol] + Bicarbonate [cytosol] + Phosphate [cytosol] | several | - | k141_32_17 and k141_57_71 | -
Calcium transport via ABC system (periplasm) | ATP [cytosol] + Calcium [periplasm] + H2O [cytosol] → ADP [cytosol] + Calcium [cytosol] + H+ [cytosol] + Phosphate [cytosol] | several | 3.6.3.8 | k141_26_39 or k141_33_38 or k141_57_196 | -
Cellobiose transport via PEPPyr PTS | Cellobiose [extracellular space] + Phosphoenolpyruvate [cytosol] → 6-Phospho-beta-D-glucosyl-(1,4)-D-glucose [cytosol] + Pyruvate [cytosol] | several | - | k141_44_79 or (k141_44_78 and k141_44_79) or (k141_44_79 and k141_65_88) or (k141_44_79 and k141_72_23) or (k141_44_78 and k141_44_79 and k141_65_88) | -
L-Cysteinylglycine (Cys-Gly) transport via ABC system (periplasm) | ATP [cytosol] + Cys Gly [periplasm] + H2O [cytosol] → ADP [cytosol] + Cys Gly [cytosol] + H+ [cytosol] + Phosphate [cytosol] | several | - | (k141_65_43 and k141_67_165 and k141_67_167) or (k141_65_43 and k141_67_164 and k141_67_165 and k141_67_167) or (k141_65_43 and k141_67_165 and k141_67_167 and k141_74_51) or (k141_67_164 and k141_67_165 and k141_67_167 and k141_67_168) | -
Chitobiose transport via PEP:Pyr PTS (periplasm) | N,N'-diacetylchitobiose [periplasm] + Phosphoenolpyruvate [cytosol] → Diacetylchitobiose-6-phosphate [cytosol] + Pyruvate [cytosol] | several | - | k141_44_79 or (k141_44_79 and k141_65_88) | -
CO2 transporter via diffusion (periplasm) | CO2 [periplasm] ⇌ CO2 [cytosol] | several | - | none (spontaneous) | -
Copper transport via ABC system (periplasm) | ATP [cytosol] + Copper [periplasm] + H2O [cytosol] → ADP [cytosol] + Copper [cytosol] + H+ [cytosol] + Phosphate [cytosol] | several | 3.6.3.4 | k141_26_24 or (k141_57_46 and k141_57_47) | -
D-alanine transport via ABC peptide transporter | D-Alanine [periplasm] + ATP [cytosol] + H2O [cytosol] → ADP [cytosol] + D-Alanine [cytosol] + H+ [cytosol] + Phosphate [cytosol] | several | - | k141_57_206 and k141_57_208 and k141_57_209 | -
D-alanine transport in via proton symport (periplasm) | D-Alanine [periplasm] + H+ [periplasm] → D-Alanine [cytosol] + H+ [cytosol] | several | - | k141_72_21 | -
M-diaminopimelic acid ABC transport (periplasm) | Meso-2,6-Diaminoheptanedioate [periplasm] + ATP [cytosol] + H2O [cytosol] → Meso-2,6-Diaminoheptanedioate [cytosol] + ADP [cytosol] + H+ [cytosol] + Phosphate [cytosol] | several | - | k141_67_135 | -
D-serine transport in via proton symport (periplasm) | H+ [periplasm] + D-Serine [periplasm] → H+ [cytosol] + D-Serine [cytosol] | several | - | k141_72_21 | -
Ethanol reversible transport via diffusion (periplasm) | Ethanol [periplasm] ⇌ Ethanol [cytosol] | several | - | none (spontaneous) | -
Iron (II) transport via ABC system (GTP) (periplasm) | Fe2+ [periplasm] + GTP [cytosol] + H2O [cytosol] → Fe2+ [cytosol] + GDP [cytosol] + H+ [cytosol] + Phosphate [cytosol] | several | - | k141_71_12 | -
Iron (III) transport via ABC system (GTP) (periplasm) | Iron (Fe3+) [periplasm] + GTP [cytosol] + H2O [cytosol] → Iron (Fe3+) [cytosol] + GDP [cytosol] + H+ [cytosol] + Phosphate [cytosol] | several | - | k141_71_12 | -
Enterochelin transport2 via ABC system periplasm | ATP [cytosol] + Enterochelin [cytosol] + H2O [cytosol] → ADP [cytosol] + Enterochelin [periplasm] + H+ [cytosol] + Phosphate [cytosol] | several | - | k141_67_51 or k141_72_46 | -
Formamide transport | Formamide [cytosol] ⇌ Formamide [periplasm] | several | - | - | -
Fructose transport via PEP:Pyr PTS (f6p generating) (periplasm) | D-Fructose [periplasm] + Phosphoenolpyruvate [cytosol] → D-Fructose 6-phosphate [cytosol] + Pyruvate [cytosol] | several | - | (k141_57_174 and k141_57_175 and k141_57_176) or (k141_44_79 and k141_57_174 and k141_57_175 and k141_57_176) | -
D-fructose transport via PEP:Pyr PTS (periplasm) | D-Fructose [periplasm] + Phosphoenolpyruvate [cytosol] → D-Fructose 1-phosphate [cytosol] + Pyruvate [cytosol] | several | - | k141_67_26 or (k141_44_79 and k141_67_26) | -
Fumarate transport via diffusion in (periplasm) | Fumarate [periplasm] ⇌ Fumarate [cytosol] | several | - | k141_38_34 | -
Fumarate transport via proton symport (2 H) (periplasm) | Fumarate [periplasm] + 2 H+ [periplasm] → Fumarate [cytosol] + 2 H+ [cytosol] | several | - | k141_57_156 | -
D-galactose transport via ABC system (periplasm) | ATP [cytosol] + D-Galactose [periplasm] + H2O [cytosol] → ADP [cytosol] + D-Galactose [cytosol] + H+ [cytosol] + Phosphate [cytosol] | several | 3.6.3.17 | k141_57_46 or k141_65_43 or k141_76_51 | -
D-glucosamine transport via PEP:Pyr PTS (periplasm) | D-Glucosamine [periplasm] + Phosphoenolpyruvate [cytosol] → D-Glucosamine 6-phosphate [cytosol] + Pyruvate [cytosol] | several | - | (k141_57_174 and k141_57_175 and k141_57_176) or (k141_44_79 and k141_57_174 and k141_57_175 and k141_57_176) | -
D-glucose transport via ABC system (periplasm) | ATP [cytosol] + D-Glucose [periplasm] + H2O [cytosol] → ADP [cytosol] + D-Glucose [cytosol] + H+ [cytosol] + Phosphate [cytosol] | several | 3.6.3.17 | k141_76_202 or k141_76_51 | -
D-glucose transport via PEP:Pyr PTS (periplasm) | D-Glucose [periplasm] + Phosphoenolpyruvate [cytosol] → D-Glucose 6-phosphate [cytosol] + Pyruvate [cytosol] | several | - | k141_57_49 or (k141_44_79 and k141_65_101) or (k141_44_79 and k141_57_49 and k141_65_101) or (k141_57_174 and k141_57_175 and k141_57_176) or (k141_44_79 and k141_57_174 and k141_57_175 and k141_57_176) | -
L-glutamine transport via ABC system (periplasm) | ATP [cytosol] + L-Glutamine [periplasm] + H2O [cytosol] → ADP [cytosol] + L-Glutamine [cytosol] + H+ [cytosol] + Phosphate [cytosol] | several | 3.6.3.21 | (k141_67_126 and k141_67_127) or (k141_57_32 and k141_67_126 and k141_67_127) or (k141_67_127 and k141_67_135 and k141_71_10) | -
L-glutamate transport via ABC system (periplasm) | ATP [cytosol] + L-Glutamate [periplasm] + H2O [cytosol] → ADP [cytosol] + L-Glutamate [cytosol] + H+ [cytosol] + Phosphate [cytosol] | several | 3.6.3.21 | (k141_21_2 and k141_21_3 and k141_71_9) or (k141_21_1 and k141_26_21 and k141_65_69 and k141_71_10) or (k141_21_1 and k141_65_70 and k141_67_126 and k141_71_9) or (k141_21_1 and k141_65_70 and k141_67_127 and k141_71_10) or (k141_21_1 and k141_65_70 and k141_71_10 and k141_71_9) or (k141_21_1 and k141_65_70 and k141_71_9 and k141_76_101) | -
Sn-Glycerol 3-phosphate transport via ABC system (periplasm) | ATP [cytosol] + Glycerol 3-phosphate [periplasm] + H2O [cytosol] → ADP [cytosol] + Glycerol 3-phosphate [cytosol] + H+ [cytosol] + Phosphate [cytosol] | several | 3.6.3.20 | k141_76_202 | -
Glycerol transport via channel (periplasm) | Glycerol [cytosol] ⇌ Glycerol [periplasm] | several | - | none (spontaneous) | -
Guanine transport in via proton symport (periplasm) | Guanine [periplasm] + H+ [periplasm] → Guanine [cytosol] + H+ [cytosol] | several | - | k141_57_183 or k141_65_52 | -
Guanine transport via diffusion (periplasm) | Guanine [periplasm] ⇌ Guanine [cytosol] | several | - | k141_57_183 | -
Bicarbonate transport (Na/HCO3 cotransport periplasme) | Bicarbonate [periplasm] + Sodium [periplasm] → Bicarbonate [cytosol] + Sodium [cytosol] | several | - | k141_38_34 | -
H2O transport via diffusion (periplasm) | H2O [periplasm] ⇌ H2O [cytosol] | several | - | none (spontaneous) | -
L-histidine transport via ABC system (periplasm) | ATP [cytosol] + H2O [cytosol] + L-Histidine [periplasm] → ADP [cytosol] + H+ [cytosol] + L-Histidine [cytosol] + Phosphate [cytosol] | several | 3.6.3.21 | (k141_57_31 and k141_76_165) or (k141_21_2 and k141_21_3 and k141_71_9) or (k141_26_21 and k141_57_31 and k141_76_165) or (k141_26_21 and k141_67_126 and k141_76_165) or (k141_26_21 and k141_57_31 and k141_57_32 and k141_76_165) or (k141_57_206 and k141_57_207 and k141_57_208 and k141_57_209) | -
L-histidine reversible transport via proton symport (periplasm) | H+ [periplasm] + L-Histidine [periplasm] → H+ [cytosol] + L-Histidine [cytosol] | several | - | k141_72_21 | -
Hypoxanthine transport in via proton symport (periplasm) | H+ [periplasm] + Hypoxanthine [periplasm] → H+ [cytosol] + Hypoxanthine [cytosol] | several | - | k141_57_183 | -
Hypoxanthine transport (periplasm) | Hypoxanthine [periplasm] ⇌ Hypoxanthine [cytosol] | several | - | k141_57_183 | -
L-isoleucine transport via ABC system (periplasm) | ATP [cytosol] + H2O [cytosol] + L-Isoleucine [periplasm] → ADP [cytosol] + H+ [cytosol] + L-Isoleucine [cytosol] + Phosphate [cytosol] | several | - | (k141_21_2 and k141_21_3 and k141_71_9) or (k141_57_206 and k141_57_208 and k141_57_209) or (k141_57_205 and k141_57_207 and k141_57_208 and k141_57_209) or (k141_57_206 and k141_57_207 and k141_57_208 and k141_57_209) | -
L-isoleucine reversible transport via proton symport (periplasm) | H+ [periplasm] + L-Isoleucine [periplasm] → H+ [cytosol] + L-Isoleucine [cytosol] | several | - | k141_65_59 | -
L-leucine transport via ABC system (periplasm) | ATP [cytosol] + H2O [cytosol] + L-Leucine [periplasm] → ADP [cytosol] + H+ [cytosol] + L-Leucine [cytosol] + Phosphate [cytosol] | several | - | (k141_21_2 and k141_21_3 and k141_71_9) or (k141_57_206 and k141_57_208 and k141_57_209) or (k141_57_205 and k141_57_207 and k141_57_208 and k141_57_209) or (k141_57_206 and k141_57_207 and k141_57_208 and k141_57_209) | -
L-leucine reversible transport via proton symport (periplasm) | H+ [periplasm] + L-Leucine [periplasm] → H+ [cytosol] + L-Leucine [cytosol] | several | - | k141_65_59 | -
D-Malate transport via proton symport (2 H) (periplasm) | 2 H+ [periplasm] + D-Malate [periplasm] → 2 H+ [cytosol] + D-Malate [cytosol] | several | - | k141_57_156 | -
Maltohexaose transport via ABC system (periplasm) | ATP [cytosol] + H2O [cytosol] + Maltohexaose [periplasm] → ADP [cytosol] + H+ [cytosol] + Maltohexaose [cytosol] + Phosphate [cytosol] | several | - | k141_76_202 | -
Maltose transport via ABC system (periplasm) | ATP [cytosol] + H2O [cytosol] + Maltose [periplasm] → ADP [cytosol] + H+ [cytosol] + Maltose [cytosol] + Phosphate [cytosol] | several | 3.6.3.19 | k141_76_202 | -
Maltose transport via PEP:Pyr PTS (periplasm) | Maltose [periplasm] + Phosphoenolpyruvate [cytosol] → Maltose 6'-phosphate [cytosol] + Pyruvate [cytosol] | several | - | (k141_44_79 and k141_65_101) or (k141_44_79 and k141_57_49 and k141_65_101) | -
Malate transport via proton symport (2 H) (periplasm) | 2 H+ [periplasm] + L-Malate [periplasm] → 2 H+ [cytosol] + L-Malate [cytosol] | several | - | k141_57_156 | -
D-mannose transport via PEP:Pyr PTS (periplasm) | D-Mannose [periplasm] + Phosphoenolpyruvate [cytosol] → D-Mannose 6-phosphate [cytosol] + Pyruvate [cytosol] | several | - | (k141_57_174 and k141_57_175 and k141_57_176) or (k141_44_79 and k141_57_174 and k141_57_175 and k141_57_176) | -
Melibiose transport in via symport (periplasm) | H+ [periplasm] + Melibiose [periplasm] → H+ [cytosol] + Melibiose [cytosol] | several | - | k141_65_101 | -
Methanol reversible transport via diffusion (periplasm) | Methanol [periplasm] ⇌ Methanol [cytosol] | several | - | none (spontaneous) | -
L-methionine transport via ABC system (periplasm) | ATP [cytosol] + H2O [cytosol] + L-Methionine [periplasm] → ADP [cytosol] + H+ [cytosol] + L-Methionine [cytosol] + Phosphate [cytosol] | several | - | (k141_57_154 and k141_57_155) or (k141_21_2 and k141_21_3 and k141_71_9) or (k141_57_152 and k141_57_154 and k141_57_155) | -
S-methylmethionine permease (periplasm) | H+ [periplasm] + S-Methyl-L-methionine [periplasm] → H+ [cytosol] + S-Methyl-L-methionine [cytosol] | several | - | k141_18_27 | -
Manganese (Mn+2) transport in via proton symport (periplasm) | H+ [periplasm] + Manganese [periplasm] → H+ [cytosol] + Manganese [cytosol] | several | - | k141_44_16 or (k141_44_45 and k141_44_46 and k141_44_47) | -
Ammonium transport out via K+ antiport (periplasm) | Potassium [cytosol] + Ammonium [periplasm] → Potassium [periplasm] + Ammonium [cytosol] | several | - | k141_72_8 | -
Phosphatidate transport via ABC system (n-C12:0, periplasm) | ATP [cytosol] + H2O [cytosol] + 1,2-didodecanoyl-sn-glycerol 3-phosphate [cytosol] → ADP [cytosol] + H+ [cytosol] + 1,2-didodecanoyl-sn-glycerol 3-phosphate [periplasm] + Phosphate [cytosol] | several | - | k141_19_36 or k141_72_46 or k141_76_27 | -
Phosphatidate transport via ABC system (n-C14:0, periplasm) | ATP [cytosol] + H2O [cytosol] + 1,2-ditetradecanoyl-sn-glycerol 3-phosphate [cytosol] → ADP [cytosol] + H+ [cytosol] + 1,2-ditetradecanoyl-sn-glycerol 3-phosphate [periplasm] + Phosphate [cytosol] | several | - | k141_72_46 or k141_76_27 | -
Phosphatidate transport via ABC system (n-C14:1, periplasm) | ATP [cytosol] + H2O [cytosol] + 1,2-ditetradec-7-enoyl-sn-glycerol 3-phosphate [cytosol] → ADP [cytosol] + H+ [cytosol] + 1,2-ditetradec-7-enoyl-sn-glycerol 3-phosphate [periplasm] + Phosphate [cytosol] | several | - | k141_72_46 or k141_76_27 | -
Phosphatidate transport via ABC system (n-C16:0, periplasm) | ATP [cytosol] + H2O [cytosol] + 1,2-dihexadecanoyl-sn-glycerol 3-phosphate [cytosol] → ADP [cytosol] + H+ [cytosol] + 1,2-dihexadecanoyl-sn-glycerol 3-phosphate [periplasm] + Phosphate [cytosol] | several | - | k141_19_36 or k141_72_46 or k141_76_27 | -
Phosphatidate transport via ABC system (n-C16:1, periplasm) | ATP [cytosol] + H2O [cytosol] + 1,2-dihexadec-9-enoyl-sn-glycerol 3-phosphate [cytosol] → ADP [cytosol] + H+ [cytosol] + 1,2-dihexadec-9-enoyl-sn-glycerol 3-phosphate [periplasm] + Phosphate [cytosol] | several | - | k141_19_36 or k141_72_46 or k141_76_27 | -
Phosphatidate transport via ABC system (n-C18:0, periplasm) | ATP [cytosol] + H2O [cytosol] + 1,2-dioctadecanoyl-sn-glycerol 3-phosphate [cytosol] → ADP [cytosol] + H+ [cytosol] + 1,2-dioctadecanoyl-sn-glycerol 3-phosphate [periplasm] + Phosphate [cytosol] | several | - | k141_19_36 or k141_72_46 or k141_76_27 | -